Pathway: Propanoate metabolism - Corynebacterium pseudotuberculosis CIP 52.97
KEGG pathway coi00640
Organism: Corynebacterium pseudotuberculosis CIP 52.97 (Prokaryotes > Bacteria > Actinomycetota > Corynebacterium)
Derived from the reference map by orthology, which does not show that the pathway is active here.
Class: Metabolism > Carbohydrate metabolism

Propanoyl-CoA metabolism, propanoyl-CoA => succinyl-CoA (module M00741, partly present)
1) Propanoyl-CoA => (S)-Methylmalonyl-CoA. ATP + Propanoyl-CoA + HCO3- <=> ADP + Orthophosphate + (S)-Methylmalonyl-CoA (R01859, EC 6.4.1.3). Catalysed by acetyl-CoA/propionyl-CoA/long-chain acyl-CoA carboxylase, biotin carboxylase, biotin carboxyl carrier protein: CPCIP5297_02565; propionyl-CoA/long-chain acyl-CoA carboxylase carboxyl transferase subunit: CPCIP5297_02610, CPCIP5297_02615.
2) (S)-Methylmalonyl-CoA <=> (R)-Methylmalonyl-CoA. (R)-Methylmalonyl-CoA <=> (S)-Methylmalonyl-CoA (R02765, EC 5.1.99.1). Catalysed by methylmalonyl-CoA/ethylmalonyl-CoA epimerase: mce (CPCIP5297_04455).
3) (R)-Methylmalonyl-CoA <=> Succinyl-CoA (R00833, EC 5.4.99.2). Catalysed by methylmalonyl-CoA mutase: scpA (CPCIP5297_05545), CPCIP5297_05550.

Further reactions
- (Z)-But-2-ene-1,2,3-tricarboxylate <=> (2S,3R)-3-Hydroxybutane-1,2,3-tricarboxylate. (2S,3R)-3-Hydroxybutane-1,2,3-tricarboxylate <=> (Z)-But-2-ene-1,2,3-tricarboxylate + H2O (R04425, EC 4.2.1.99). Catalysed by aconitate hydratase A / 2-methylisocitrate dehydratase: acnA (CPCIP5297_05600).
- Propanoyl phosphate <=> Propanoyl-CoA. Propanoyl-CoA + Orthophosphate <=> Propanoyl phosphate + CoA (R00921, EC 2.3.1.8). Catalysed by phosphate acetyltransferase: CPCIP5297_09495.
- 2-Oxobutanoate <=> Propanoyl-CoA. 2-Oxobutanoate + CoA <=> Propanoyl-CoA + Formate (R06987, EC 2.3.1.54). Catalysed by formate C-acetyltransferase: pflB (CPCIP5297_01355).
- Enzyme N6-(dihydrolipoyl)lysine => Enzyme N6-(lipoyl)lysine. Enzyme N6-(dihydrolipoyl)lysine + NAD+ <=> Enzyme N6-(lipoyl)lysine + NADH + H+ (R07618, EC 1.8.1.4). Catalysed by dihydrolipoyl dehydrogenase: lpdA (CPCIP5297_01295).
- Propanoate <=> Propanoyl phosphate. ATP + Propanoate <=> ADP + Propanoyl phosphate (R01353, EC 2.7.2.1). Catalysed by acetate kinase: CPCIP5297_09490.
- Acetyl-CoA => Malonyl-CoA. ATP + Acetyl-CoA + HCO3- <=> ADP + Orthophosphate + Malonyl-CoA (R00742, EC 6.4.1.2). Catalysed by acetyl-CoA/propionyl-CoA/long-chain acyl-CoA carboxylase, biotin carboxylase, biotin carboxyl carrier protein: CPCIP5297_02565.
- Malonyl-CoA <=> Acetyl-CoA. Malonyl-CoA + Pyruvate <=> Acetyl-CoA + Oxaloacetate (R00353, EC 2.1.3.1). Catalysed by methylmalonyl-CoA carboxyltransferase 5S subunit: CPCIP5297_02985; methylmalonyl-CoA carboxyltransferase 12S subunit: CPCIP5297_02990, CPCIP5297_02995; methylmalonyl-CoA carboxyltransferase 1.3S subunit: CPCIP5297_03000.
- (S)-Methylmalonyl-CoA <=> Propanoyl-CoA. (S)-Methylmalonyl-CoA + Pyruvate <=> Propanoyl-CoA + Oxaloacetate (R00930, EC 2.1.3.1). Catalysed by methylmalonyl-CoA carboxyltransferase 5S subunit: CPCIP5297_02985.
- 2-Hydroxybutanoic acid <=> 2-Oxobutanoate. 2-Hydroxybutanoic acid + NAD+ <=> 2-Oxobutanoate + NADH + H+ (R01000, EC 1.1.1.27). Catalysed by L-lactate dehydrogenase: CPCIP5297_01605, CPCIP5297_10295.
